One subsystem of kegg_model (ArnaudBelcour/kegg2bipartitegraph), a genome-scale metabolic model of an organism or community that the file does not name: 22 reactions and 51 genes.

1. (S)-malate:NAD+ oxidoreductase
   (S)-Malate + NAD+ => Oxaloacetate + NADH + H+  (cytosol)
   Genes: K00024 or K00025 or K00026

2. acetyl-CoA:oxaloacetate C-acetyltransferase (thioester-hydrolysing)
   Citrate + CoA => Acetyl-CoA + H2O + Oxaloacetate  (cytosol)
   Genes: K01647 or K01659 or K05942 or K27797

3. enzyme N6-(dihydrolipoyl)lysine:NAD+ oxidoreductase
   Enzyme N6-(dihydrolipoyl)lysine + NAD+ => Enzyme N6-(lipoyl)lysine + NADH + H+  (cytosol)
   Genes: K00382

4. 2-oxoglutarate:[dihydrolipoyllysine-residue succinyltransferase]-lipoyllysine 2-oxidoreductase (decarboxylating, acceptor-succinylating)
   2-Oxoglutarate + Enzyme N6-(lipoyl)lysine => [Dihydrolipoyllysine-residue succinyltransferase] S-succinyldihydrolipoyllysine + CO2  (cytosol)
   Genes: K00164 or K01616

5. 3-Carboxy-1-hydroxypropyl-ThPP:lipoamde
   3-Carboxy-1-hydroxypropyl-ThPP + Enzyme N6-(lipoyl)lysine => [Dihydrolipoyllysine-residue succinyltransferase] S-succinyldihydrolipoyllysine + Thiamin diphosphate  (cytosol)
   Genes: K00164 or K01616

6. 2-Oxoglutarate:Thiamin diphosphate 2-oxidoreductase(decarboxylating
   2-Oxoglutarate + Thiamin diphosphate => 3-Carboxy-1-hydroxypropyl-ThPP + CO2  (cytosol)
   Genes: K00164 or K01616

7. (S)-malate hydro-lyase (fumarate-forming)
   (S)-Malate => Fumarate + H2O  (cytosol)
   Genes: K01675 or K01676 or K01677 or K01678 or K01679 or K01774

8. citrate hydroxymutase
   Citrate => Isocitrate  (cytosol)
   Genes: K01681 or K01682 or K27802

9. isocitrate:NAD+ oxidoreductase (decarboxylating)
   Isocitrate + NAD+ => 2-Oxoglutarate + CO2 + NADH + H+  (cytosol)
   Genes: K00030 or K17753

10. isocitrate hydro-lyase (cis-aconitate-forming)
   Isocitrate => cis-Aconitate + H2O  (cytosol)
   Genes: K01681 or K01682 or K27802

11. isocitrate:NADP+ oxidoreductase (decarboxylating)
   Isocitrate + NADP+ => 2-Oxoglutarate + CO2 + NADPH + H+  (cytosol)
   Genes: K00031

12. isocitrate:NADP+ oxidoreductase
   Isocitrate + NADP+ => Oxalosuccinate + NADPH + H+  (cytosol)
   Genes: K00031

13. oxalosuccinate carboxy-lyase (2-oxoglutarate-forming)
   Oxalosuccinate => 2-Oxoglutarate + CO2  (cytosol)
   Genes: K00031

14. (S)-malate:quinone oxidoreductase
   (S)-Malate + Quinone => Oxaloacetate + Hydroquinone  (cytosol)
   Genes: K00116

15. citrate hydro-lyase (cis-aconitate-forming)
   Citrate => cis-Aconitate + H2O  (cytosol)
   Genes: K01681 or K01682 or K27802

16. succinate:CoA ligase (IDP-forming)
   ITP + Succinate + CoA => IDP + Orthophosphate + Succinyl-CoA  (cytosol)
   Genes: K01899 or K01900

17. succinyl-CoA:acetate CoA-transferase
   Succinyl-CoA + Acetate => Acetyl-CoA + Succinate  (cytosol)
   Genes: K18118

18. succinate:CoA ligase (GDP-forming)
   GTP + Succinate + CoA => GDP + Orthophosphate + Succinyl-CoA  (cytosol)
   Genes: K01899 or K01900

19. succinyl-CoA:enzyme N6-(dihydrolipoyl)lysine S-succinyltransferase
   Succinyl-CoA + Enzyme N6-(dihydrolipoyl)lysine => CoA + [Dihydrolipoyllysine-residue succinyltransferase] S-succinyldihydrolipoyllysine  (cytosol)
   Genes: K00658 or K01616

20. 2-oxoglutarate:ferredoxin oxidoreductase (decarboxylating)
   2 Reduced ferredoxin + Succinyl-CoA + CO2 + 2 H+ => 2 Oxidized ferredoxin + 2-Oxoglutarate + CoA  (cytosol)
   Genes: K00174 or K00175 or K00176 or K00177

21. succinate:CoA ligase (ADP-forming)
   ATP + Succinate + CoA => ADP + Orthophosphate + Succinyl-CoA  (cytosol)
   Genes: K01902 or K01903

22. succinate:quinone oxidoreductase
   Quinone + Succinate => Hydroquinone + Fumarate  (cytosol)
   Genes: K00233 or K00234 or K00235 or K00236 or K00237 or K00239 or K00240 or K00241 or K00242 or K00244 or K00245 or K00246 or K00247 or K18859 or K18860 or K25801 or K25995 or K25996

Genes: K00030, K17753, K00164, K01616, K00024, K00025, K00026, K01899, K01900, K01647, K01659, K05942, K27797, K00382, K01675, K01676, K01677, K01678, K01679, K01774, K01681, K01682, K27802, K00116, K18118, K00031, K00658, K01902, K01903, K00174, K00175, K00176, K00177, K00233, K00234, K00235, K00236, K00237, K00239, K00240, K00241, K00242, K00244, K00245, K00246, K00247, K18859, K18860, K25801, K25995, K25996

Subsystem: Citrate cycle (TCA cycle, Krebs cycle)